One subsystem of AGORA2 Lachnobacterium bovis C6A12, a genome-scale metabolic model of Lachnobacterium bovis C6A12, version 2.01: 100 reactions and 65 genes.
Reactions are grouped by the subsystem they have in other AGORA2 strains.

1. 2-Demethylmenaquinone 8 uptake via ABC transporter
   2-Demethylmenaquinone 8 [extracellular] + ATP [cytoplasm] + H2O [cytoplasm] -> 2-Demethylmenaquinone 8 [cytoplasm] + ADP [cytoplasm] + H+ [cytoplasm] + phosphate [cytoplasm]

2. N-Acetyl-D-glucosamine transport via PEP:Pyr PTS, EC 2.7.1.69
   N-acetyl-D-glucosamine [extracellular] + Phosphoenolpyruvate [cytoplasm] -> N-acetyl-D-glucosamine 6-phosphate(2-) [cytoplasm] + Pyruvate [cytoplasm]
   Genes: unknown gene and T535_RS0108255 and unknown gene and T535_RS0108250

3. acetate transporter
   Acetate [extracellular] <-> Acetate [cytoplasm]

4. Adenosylcobalamin transport via ABC system
   Adenosylcobalamin [extracellular] + ATP [cytoplasm] + H2O [cytoplasm] -> Adenosylcobalamin [cytoplasm] + ADP [cytoplasm] + H+ [cytoplasm] + phosphate [cytoplasm]
   Genes: T535_RS0107090 and T535_RS0107100 and T535_RS0107095

5. L-alanyl-L-aspartate transport via ABC system
   L-alanyl-L-aspartate [extracellular] + ATP [cytoplasm] + H2O [cytoplasm] -> ADP [cytoplasm] + L-alanyl-L-aspartate [cytoplasm] + H+ [cytoplasm] + phosphate [cytoplasm]
   Genes: T535_RS0100165 or T535_RS0100175 or T535_RS0100170 or T535_RS0100160

6. L-alanyl-L-glutamine transport via ABC system
   L-alanyl-L-glutamine [extracellular] + ATP [cytoplasm] + H2O [cytoplasm] -> ADP [cytoplasm] + L-alanyl-L-glutamine [cytoplasm] + H+ [cytoplasm] + phosphate [cytoplasm]
   Genes: T535_RS0100165 or T535_RS0100175 or T535_RS0100170 or T535_RS0100160

7. L-alanyl-L-glutamate transport via ABC system
   L-alanyl-L-glutamate [extracellular] + ATP [cytoplasm] + H2O [cytoplasm] -> ADP [cytoplasm] + L-alanyl-L-glutamate [cytoplasm] + H+ [cytoplasm] + phosphate [cytoplasm]
   Genes: T535_RS0100165 or T535_RS0100175 or T535_RS0100170 or T535_RS0100160

8. L-alanylglycine transport via ABC system
   L-alanylglycine [extracellular] + ATP [cytoplasm] + H2O [cytoplasm] -> ADP [cytoplasm] + L-alanylglycine [cytoplasm] + H+ [cytoplasm] + phosphate [cytoplasm]
   Genes: T535_RS0100165 or T535_RS0100175 or T535_RS0100170 or T535_RS0100160

9. L-alanyl-L-histidine transport via ABC system
   L-alanyl-L-histidine [extracellular] + ATP [cytoplasm] + H2O [cytoplasm] -> ADP [cytoplasm] + L-alanyl-L-histidine [cytoplasm] + H+ [cytoplasm] + phosphate [cytoplasm]
   Genes: T535_RS0100165 or T535_RS0100175 or T535_RS0100170 or T535_RS0100160

10. L-alanyl-L-leucine transport via ABC system
   L-alanyl-L-leucine [extracellular] + ATP [cytoplasm] + H2O [cytoplasm] -> ADP [cytoplasm] + L-alanyl-L-leucine [cytoplasm] + H+ [cytoplasm] + phosphate [cytoplasm]
   Genes: T535_RS0100165 or T535_RS0100175 or T535_RS0100170 or T535_RS0100160

11. L-alanyl-L-threonine transport via ABC system
   L-alanyl-L-threonine [extracellular] + ATP [cytoplasm] + H2O [cytoplasm] -> ADP [cytoplasm] + L-alanyl-L-threonine [cytoplasm] + H+ [cytoplasm] + phosphate [cytoplasm]
   Genes: T535_RS0100165 or T535_RS0100175 or T535_RS0100170 or T535_RS0100160

12. Alanine-Sodium symporter
   L-alanine [extracellular] + Sodium [extracellular] <-> L-alanine [cytoplasm] + Sodium [cytoplasm]
   Genes: T535_RS0108525

13. arbutin transport via PEP:Pyr PTS
   Arbutin [extracellular] + Phosphoenolpyruvate [cytoplasm] -> Arbutin 6-phosphate [cytoplasm] + Pyruvate [cytoplasm]
   Genes: T535_RS0111220 and T535_RS0111220 and T535_RS0108250 and T535_RS0111220 and T535_RS0108255

14. L-arabinose transport via ABC system, EC 3.6.3.17
   L-arabinose [extracellular] + ATP [cytoplasm] + H2O [cytoplasm] -> ADP [cytoplasm] + L-arabinose [cytoplasm] + H+ [cytoplasm] + phosphate [cytoplasm]
   Genes: T535_RS0101945 or (T535_RS0110940 and unknown genes

15. Butyrate Transport via Proton Symport, Reversible
   Butyrate [extracellular] + H+ [extracellular] <-> Butyrate [cytoplasm] + H+ [cytoplasm]

16. Calcium transport via proton antiport, irreversible
   calcium(2+) [extracellular] + H+ [cytoplasm] -> calcium(2+) [cytoplasm] + H+ [extracellular]

17. Cob(1)alamin transport via ABC system, EC 3.6.3.33
   ATP [cytoplasm] + Cob(I)alamin [extracellular] + H2O [cytoplasm] -> ADP [cytoplasm] + Cob(I)alamin [cytoplasm] + H+ [cytoplasm] + phosphate [cytoplasm]
   Genes: unknown gene and T535_RS0107100 and T535_RS0107090 and T535_RS0107095

18. Cob(II)alamin transport via ABC system
   ATP [cytoplasm] + Cob(II)alamin [extracellular] + H2O [cytoplasm] -> ADP [cytoplasm] + Cob(II)alamin [cytoplasm] + H+ [cytoplasm] + phosphate [cytoplasm]
   Genes: T535_RS0107095 and T535_RS0107090 and T535_RS0107100

19. cadmium transport out via ABC system, EC 3.6.3.3, 3.6.3.46
   ATP [cytoplasm] + Cadmium [cytoplasm] + H2O [cytoplasm] -> ADP [cytoplasm] + Cadmium [extracellular] + H+ [cytoplasm] + phosphate [cytoplasm]
   Genes: T535_RS0105440 or T535_RS0106190 or T535_RS12640 or T535_RS0108620 or T535_RS0108615 or T535_RS0107775

20. Cellobiose transport via ATP transporter
   ATP [cytoplasm] + cellobiose [extracellular] + H2O [cytoplasm] -> ADP [cytoplasm] + cellobiose [cytoplasm] + H+ [cytoplasm] + phosphate [cytoplasm]

21. L-cysteinylglycine transport via ABC system
   ATP [cytoplasm] + L-cysteinylglycine [extracellular] + H2O [cytoplasm] -> ADP [cytoplasm] + L-cysteinylglycine [cytoplasm] + H+ [cytoplasm] + phosphate [cytoplasm]
   Genes: T535_RS0100165 or T535_RS0100175 or T535_RS0100170 or T535_RS0100160

22. CO2 Transporter via Diffusion
   CO2 [extracellular] <-> CO2 [cytoplasm]

23. cobalt transport in/out via permease (no H+)
   Co2+ [cytoplasm] <-> Co2+ [extracellular]
   Genes: T535_RS0110875

24. chromate transport out via proton antiport
   chromate [cytoplasm] + H+ [extracellular] <-> chromate [extracellular] + H+ [cytoplasm]
   Genes: T535_RS0106700

25. M-diaminopimelic acid ABC transport
   meso-2,6-Diaminoheptanedioate [extracellular] + ATP [cytoplasm] + H2O [cytoplasm] -> meso-2,6-Diaminoheptanedioate [cytoplasm] + ADP [cytoplasm] + H+ [cytoplasm] + phosphate [cytoplasm]

26. D-Lactate Transport via Proton Symport
   H+ [extracellular] + D-lactate [extracellular] <-> H+ [cytoplasm] + D-lactate [cytoplasm]

27. iron (II) transport via ABC system
   ATP [cytoplasm] + Fe2+ [extracellular] + H2O [cytoplasm] -> ADP [cytoplasm] + Fe2+ [cytoplasm] + H+ [cytoplasm] + phosphate [cytoplasm]
   Genes: T535_RS0101940 or T535_RS0103375

28. iron (III) transport via ABC system, EC 3.6.3.30
   ATP [cytoplasm] + Fe3+ [extracellular] + H2O [cytoplasm] -> ADP [cytoplasm] + Fe3+ [cytoplasm] + H+ [cytoplasm] + phosphate [cytoplasm]

29. Folate Transport via Proton Symport
   Folate [extracellular] + H+ [extracellular] <-> Folate [cytoplasm] + H+ [cytoplasm]

30. formate transport via diffusion
   Formate [extracellular] <-> Formate [cytoplasm]

31. D-fructose transport via PEP:Pyr PTS
   D-Fructose [extracellular] + Phosphoenolpyruvate [cytoplasm] -> D-Fructose 1-phosphate [cytoplasm] + Pyruvate [cytoplasm]
   Genes: T535_RS0108245 and T535_RS0108245 and T535_RS0108255 and T535_RS0108250 and T535_RS0108245

32. Galactitol transport via PEP:Pyr PTS
   galactitol [extracellular] + Phosphoenolpyruvate [cytoplasm] -> Galactitol 1-phosphate [cytoplasm] + Pyruvate [cytoplasm]
   Genes: unknown genes and T535_RS0108250 and T535_RS0108255

33. D-glucosamine transport via PEP:Pyr PTS
   D-Glucosamine [extracellular] + Phosphoenolpyruvate [cytoplasm] -> D-Glucosamine 6-phosphate [cytoplasm] + Pyruvate [cytoplasm]
   Genes: T535_RS0108250 and T535_RS0108255

34. D-glucose transport via ABC system, EC 3.6.3.17
   ATP [cytoplasm] + D-glucose [extracellular] + H2O [cytoplasm] -> ADP [cytoplasm] + D-glucose [cytoplasm] + H+ [cytoplasm] + phosphate [cytoplasm]
   Genes: T535_RS0101945

35. D-glucose transport via PEP:Pyr PTS
   D-glucose [extracellular] + Phosphoenolpyruvate [cytoplasm] -> D-Glucose 6-phosphate [cytoplasm] + Pyruvate [cytoplasm]
   Genes: (unknown gene and T535_RS0108250 and T535_RS0108255 and unknown genes or ((T535_RS12840 or T535_RS0100135) and (T535_RS0100135 or T535_RS12840))

36. L-glutamine transport via ABC system, EC 3.6.3.21
   ATP [cytoplasm] + L-glutamine [extracellular] + H2O [cytoplasm] -> ADP [cytoplasm] + L-glutamine [cytoplasm] + H+ [cytoplasm] + phosphate [cytoplasm]
   Genes: unknown genes and T535_RS0100740

37. L-glutamate transport via proton symport, reversible
   L-glutamate [extracellular] + H+ [extracellular] <-> L-glutamate [cytoplasm] + H+ [cytoplasm]
   Genes: T535_RS0106225 or T535_RS0100415

38. Glycyl-L-asparagine transport via ABC system
   ATP [cytoplasm] + Glycyl-L-asparagine [extracellular] + H2O [cytoplasm] -> ADP [cytoplasm] + Glycyl-L-asparagine [cytoplasm] + H+ [cytoplasm] + phosphate [cytoplasm]
   Genes: T535_RS0100165 or T535_RS0100175 or T535_RS0100170 or T535_RS0100160

39. Glycyl-L-aspartate transport via ABC system
   ATP [cytoplasm] + Glycyl-L-aspartate [extracellular] + H2O [cytoplasm] -> ADP [cytoplasm] + Glycyl-L-aspartate [cytoplasm] + H+ [cytoplasm] + phosphate [cytoplasm]
   Genes: T535_RS0100165 or T535_RS0100175 or T535_RS0100170 or T535_RS0100160

40. Gly-Cys ABC transporter
   ATP [cytoplasm] + Gly-Cys [extracellular] + H2O [cytoplasm] -> ADP [cytoplasm] + Gly-Cys [cytoplasm] + H+ [cytoplasm] + phosphate [cytoplasm]
   Genes: T535_RS0100165 or T535_RS0100175 or T535_RS0100170 or T535_RS0100160

41. Glycerol Transport via Channel
   Glycerol [cytoplasm] <-> Glycerol [extracellular]
   Genes: T535_RS0107715

42. Glycyl-L-glutamine transport via ABC system
   ATP [cytoplasm] + Glycyl-L-glutamine [extracellular] + H2O [cytoplasm] -> ADP [cytoplasm] + Glycyl-L-glutamine [cytoplasm] + H+ [cytoplasm] + phosphate [cytoplasm]
   Genes: T535_RS0100165 or T535_RS0100175 or T535_RS0100170 or T535_RS0100160

43. Glycyl-L-glutamate transport via ABC system
   ATP [cytoplasm] + Glycyl-L-glutamate [extracellular] + H2O [cytoplasm] -> ADP [cytoplasm] + Glycyl-L-glutamate [cytoplasm] + H+ [cytoplasm] + phosphate [cytoplasm]
   Genes: T535_RS0100165 or T535_RS0100175 or T535_RS0100170 or T535_RS0100160

44. Transport of Glycylleucine by the Apical Pept1 Amino Acid Transporters
   Glycylleucine [extracellular] + H+ [extracellular] -> Glycylleucine [cytoplasm] + H+ [cytoplasm]
   Genes: T535_RS0100165 or T535_RS0100175 or T535_RS0100170 or T535_RS0100160

45. Glycyl-L-methionine transport via ABC system
   ATP [cytoplasm] + Glycyl-L-methionine [extracellular] + H2O [cytoplasm] -> ADP [cytoplasm] + Glycyl-L-methionine [cytoplasm] + H+ [cytoplasm] + phosphate [cytoplasm]
   Genes: T535_RS0100165 or T535_RS0100175 or T535_RS0100170 or T535_RS0100160

46. Glycyl-L-phenylalanine transport via ABC system
   ATP [cytoplasm] + Glycylphenylalanine [extracellular] + H2O [cytoplasm] -> ADP [cytoplasm] + Glycylphenylalanine [cytoplasm] + H+ [cytoplasm] + phosphate [cytoplasm]
   Genes: T535_RS0100165 or T535_RS0100175 or T535_RS0100170 or T535_RS0100160

47. Glycyl-L-proline transport via ABC system
   ATP [cytoplasm] + Glycylproline [extracellular] + H2O [cytoplasm] -> ADP [cytoplasm] + Glycylproline [cytoplasm] + H+ [cytoplasm] + phosphate [cytoplasm]
   Genes: T535_RS0100165 or T535_RS0100175 or T535_RS0100170 or T535_RS0100160

48. Glycyl-L-tyrosine transport via ABC system
   ATP [cytoplasm] + Glycyl-L-tyrosine [extracellular] + H2O [cytoplasm] -> ADP [cytoplasm] + Glycyl-L-tyrosine [cytoplasm] + H+ [cytoplasm] + phosphate [cytoplasm]
   Genes: T535_RS0100165 or T535_RS0100175 or T535_RS0100170 or T535_RS0100160

49. H2O Transport via Diffusion
   H2O [extracellular] <-> H2O [cytoplasm]

50. Heme transport via ABC system, EC 3.6.3.41
   ATP [cytoplasm] + H2O [cytoplasm] + Protoheme [extracellular] -> ADP [cytoplasm] + H+ [cytoplasm] + Protoheme [cytoplasm] + phosphate [cytoplasm]

51. Mercury (Hg+2) ABC transporter
   ATP [cytoplasm] + H2O [cytoplasm] + Hg2+ [cytoplasm] -> ADP [cytoplasm] + H+ [cytoplasm] + Hg2+ [extracellular] + phosphate [cytoplasm]
   Genes: T535_RS12640 or T535_RS0108620 or T535_RS0108615 or T535_RS0107775 or T535_RS0105440 or T535_RS0106190

52. L-histidine transport via ABC system, EC 3.6.3.21
   ATP [cytoplasm] + H2O [cytoplasm] + L-histidine [extracellular] -> ADP [cytoplasm] + H+ [cytoplasm] + L-histidine [cytoplasm] + phosphate [cytoplasm]
   Genes: T535_RS0110840

53. Hypoxanthine Transport
   Hypoxanthine [extracellular] <-> Hypoxanthine [cytoplasm]
   Genes: T535_RS0103680

54. lactose transport via ABC system (import)
   ATP [cytoplasm] + H2O [cytoplasm] + Lactose [extracellular] -> ADP [cytoplasm] + H+ [cytoplasm] + Lactose [cytoplasm] + phosphate [cytoplasm]

55. L-leucine reversible transport via proton symport
   H+ [extracellular] + L-leucine [extracellular] <-> H+ [cytoplasm] + L-leucine [cytoplasm]

56. L-Lactate Reversible Transport via Proton Symport
   H+ [extracellular] + L-lactate [extracellular] <-> H+ [cytoplasm] + L-lactate [cytoplasm]
   Genes: T535_RS0102240

57. maltohexaose transport via ABC system
   ATP [cytoplasm] + H2O [cytoplasm] + Maltohexaose [extracellular] -> ADP [cytoplasm] + H+ [cytoplasm] + Maltohexaose [cytoplasm] + phosphate [cytoplasm]
   Genes: T535_RS0101430 or T535_RS0109655 or T535_RS0101425 or T535_RS0109660 or T535_RS0101435 or T535_RS0109650

58. Maltotriose transport via ABC system, EC 3.6.3
   ATP [cytoplasm] + H2O [cytoplasm] + maltotriose [extracellular] -> ADP [cytoplasm] + H+ [cytoplasm] + maltotriose [cytoplasm] + phosphate [cytoplasm]
   Genes: (T535_RS0109660 or T535_RS0101425) and (T535_RS0109655 or T535_RS0101430) and unknown gene and (T535_RS0109650 or T535_RS0101435)

59. maltose transport via ABC system, EC 3.6.3.19
   ATP [cytoplasm] + H2O [cytoplasm] + Maltose [extracellular] -> ADP [cytoplasm] + H+ [cytoplasm] + Maltose [cytoplasm] + phosphate [cytoplasm]
   Genes: T535_RS0101945 or ((T535_RS0101435 or T535_RS0109650) and (T535_RS0101430 or T535_RS0109655) and (T535_RS0109660 or T535_RS0101425))

60. maltose transport via PEP:Pyr PTS
   Maltose [extracellular] + Phosphoenolpyruvate [cytoplasm] -> Maltose 6-phosphate [cytoplasm] + Pyruvate [cytoplasm]
   Genes: (T535_RS12840 or T535_RS0100135) and (T535_RS0100135 or T535_RS12840) and T535_RS0108255 and T535_RS0108250

61. mannotriose transport via ABC transporter
   ATP [cytoplasm] + H2O [cytoplasm] + mannotriose (beta-1,4) [extracellular] -> ADP [cytoplasm] + H+ [cytoplasm] + mannotriose (beta-1,4) [cytoplasm] + phosphate [cytoplasm]

62. D-mannose transport via PEP:Pyr PTS
   D-Mannose [extracellular] + Phosphoenolpyruvate [cytoplasm] -> D-Mannose 6-phosphate [cytoplasm] + Pyruvate [cytoplasm]
   Genes: T535_RS0108650 or (T535_RS0108255 and T535_RS0108640 and T535_RS0108640 and T535_RS0108250 and T535_RS0108645)

63. Melibiose transport in via symport, reversible
   H+ [extracellular] + Melibiose [extracellular] <-> H+ [cytoplasm] + Melibiose [cytoplasm]
   Genes: T535_RS0104325

64. L-methionyl-L-alanine transport via ABC system
   ATP [cytoplasm] + H2O [cytoplasm] + L-methionyl-L-alanine [extracellular] -> ADP [cytoplasm] + H+ [cytoplasm] + L-methionyl-L-alanine [cytoplasm] + phosphate [cytoplasm]
   Genes: T535_RS0100165 or T535_RS0100175 or T535_RS0100170 or T535_RS0100160

65. D-methionine transport via ABC system
   ATP [cytoplasm] + H2O [cytoplasm] + D-Methionine [extracellular] -> ADP [cytoplasm] + H+ [cytoplasm] + D-Methionine [cytoplasm] + phosphate [cytoplasm]
   Genes: T535_RS0108800 and unknown gene and T535_RS0108805

66. L-methionine S-oxide transport via ABC system
   ATP [cytoplasm] + H2O [cytoplasm] + L-Methionine Sulfoxide [extracellular] -> ADP [cytoplasm] + H+ [cytoplasm] + L-Methionine Sulfoxide [cytoplasm] + phosphate [cytoplasm]
   Genes: T535_RS0108805 and unknown gene and T535_RS0108800

67. L-methionine R-oxide transport via ABC system
   ATP [cytoplasm] + H2O [cytoplasm] + L-methionine-R-sulfoxide [extracellular] -> ADP [cytoplasm] + H+ [cytoplasm] + L-methionine-R-sulfoxide [cytoplasm] + phosphate [cytoplasm]
   Genes: T535_RS0108805 and unknown gene and T535_RS0108800

68. L-methionine transport via ABC system
   ATP [cytoplasm] + H2O [cytoplasm] + L-methionine [extracellular] -> ADP [cytoplasm] + H+ [cytoplasm] + L-methionine [cytoplasm] + phosphate [cytoplasm]
   Genes: T535_RS0108805 and unknown gene and T535_RS0108800

69. mannitol transport via PEP:Pyr PTS
   D-Mannitol [extracellular] + Phosphoenolpyruvate [cytoplasm] -> D-Mannitol 1-phosphate [cytoplasm] + Pyruvate [cytoplasm]
   Genes: T535_RS0108250 and T535_RS0108255 and unknown genes

70. manganese transport in via proton symport
   H+ [extracellular] + Mn2+ [extracellular] -> H+ [cytoplasm] + Mn2+ [cytoplasm]

71. Sodium Proton Antiporter (H:Na Is 1:1)
   H+ [extracellular] + Sodium [cytoplasm] <-> H+ [cytoplasm] + Sodium [extracellular]
   Genes: T535_RS0104230 or T535_RS0103845 or ((T535_RS0103845 or T535_RS0104230) and unknown gene)

72. Transport of Ammonium ion, EC 3.2.1.18
   Ammonium [extracellular] <-> Ammonium [cytoplasm]

73. O2 transport in via diffusion
   O2 [extracellular] -> O2 [cytoplasm]

74. Lead (Pb+2) ABC transporter
   ATP [cytoplasm] + H2O [cytoplasm] + Lead [cytoplasm] -> ADP [cytoplasm] + H+ [cytoplasm] + Lead [extracellular] + phosphate [cytoplasm]
   Genes: T535_RS0106190 or T535_RS0105440 or T535_RS0107775 or T535_RS0108615 or T535_RS12640 or T535_RS0108620

75. L-phenylalanine reversible transport via proton symport
   H+ [extracellular] + L-phenylalanine [extracellular] <-> H+ [cytoplasm] + L-phenylalanine [cytoplasm]

76. Phosphate Transport In/Out via Three Na+ Symporter
   3 Sodium [extracellular] + phosphate [extracellular] <-> 3 Sodium [cytoplasm] + phosphate [cytoplasm]
   Genes: T535_RS12550 or T535_RS14010

77. proline transporter
   Sodium [extracellular] + L-proline [extracellular] <-> Sodium [cytoplasm] + L-proline [cytoplasm]
   Genes: T535_RS0106965

78. Putrescine-ABC transport, EC 3.6.3.31
   ATP [cytoplasm] + H2O [cytoplasm] + Putrescine [extracellular] -> ADP [cytoplasm] + H+ [cytoplasm] + phosphate [cytoplasm] + Putrescine [cytoplasm]
   Genes: unknown genes and T535_RS0103045 and T535_RS0103040 and T535_RS0103035 and T535_RS0103030

79. riboflavin transport in via proton symport reversible
   H+ [extracellular] + Riboflavin [extracellular] <-> H+ [cytoplasm] + Riboflavin [cytoplasm]
   Genes: T535_RS0107590

80. salicin transport via PEP:Pyr PTS
   Phosphoenolpyruvate [cytoplasm] + Salicin [extracellular] -> Pyruvate [cytoplasm] + Salicin 6-phosphate [cytoplasm]
   Genes: T535_RS0108255 and T535_RS0111220 and T535_RS0108250 and T535_RS0111220 and T535_RS0111220

81. D sorbitol transport via PEPPyr PTS
   Phosphoenolpyruvate [cytoplasm] + D-glucitol [extracellular] -> Pyruvate [cytoplasm] + D-Sorbitol 6-phosphate [cytoplasm]
   Genes: unknown genes and T535_RS0108250 and T535_RS0108255

82. Siroheme transport via ABC system
   ATP [cytoplasm] + H2O [cytoplasm] + Siroheme [extracellular] -> ADP [cytoplasm] + H+ [cytoplasm] + phosphate [cytoplasm] + Siroheme [cytoplasm]

83. sulfate transport in via proton symport
   H+ [extracellular] + sulfate [extracellular] <-> H+ [cytoplasm] + sulfate [cytoplasm]
   Genes: T535_RS0102410

84. spermidine transport via ABC system, EC 3.6.3.31
   ATP [cytoplasm] + H2O [cytoplasm] + Spermidine [extracellular] -> ADP [cytoplasm] + H+ [cytoplasm] + phosphate [cytoplasm] + Spermidine [cytoplasm]
   Genes: T535_RS0103035 and T535_RS0103030 and unknown gene and T535_RS0103040 and unknown genes and T535_RS0103045

85. stachyose transport via ABC system (import)
   ATP [cytoplasm] + H2O [cytoplasm] + Stachyose [extracellular] -> ADP [cytoplasm] + H+ [cytoplasm] + phosphate [cytoplasm] + Stachyose [cytoplasm]

86. Succinate transport via diffusion
   Succinate [cytoplasm] <-> Succinate [extracellular]

87. sucrose transport via PEP:Pyr PTS, EC 2.7.1.69
   Phosphoenolpyruvate [cytoplasm] + Sucrose [extracellular] -> Pyruvate [cytoplasm] + Sucrose 6-phosphate [cytoplasm]
   Genes: T535_RS0103450 and T535_RS0108255 and T535_RS0103450 and T535_RS0108250

88. trehalose transport via PEP:Pyr PTS, EC 2.7.1.69
   Phosphoenolpyruvate [cytoplasm] + Trehalose [extracellular] -> Pyruvate [cytoplasm] + alpha,alpha-Trehalose 6-phosphate [cytoplasm]
   Genes: T535_RS0108255 and unknown gene and T535_RS0108250 and unknown gene

89. L-tyrosine reversible transport via proton symport
   H+ [extracellular] + L-tyrosine [extracellular] <-> H+ [cytoplasm] + L-tyrosine [cytoplasm]

90. uracil transport in via proton symport reversible
   H+ [extracellular] + uracil [extracellular] <-> H+ [cytoplasm] + uracil [cytoplasm]
   Genes: T535_RS13525

91. zinc transport via ABC system, EC 3.6.3.5
   ATP [cytoplasm] + H2O [cytoplasm] + Zinc [extracellular] -> ADP [cytoplasm] + H+ [cytoplasm] + phosphate [cytoplasm] + Zinc [cytoplasm]
   Genes: T535_RS12525 and unknown genes

92. Major Facilitator (Mfs) Tcdb:2.A.18.6.3
   L-glutamate [extracellular] + Sodium [extracellular] -> L-glutamate [cytoplasm] + Sodium [cytoplasm]
   Genes: T535_RS0106225 or T535_RS0100415

93. Y+Lat2 Utilized Transport
   L-arginine [extracellular] + Ornithine [cytoplasm] <-> L-arginine [cytoplasm] + Ornithine [extracellular]
   Genes: T535_RS14555

94. Major Facilitator(MFS) TCDB:2.A.1.14.6
   Chloride [extracellular] <-> Chloride [cytoplasm]

95. Copper transport via ABC system, EC 3.6.3.4
   ATP [cytoplasm] + Cu2+ [extracellular] + H2O [cytoplasm] -> ADP [cytoplasm] + Cu2+ [cytoplasm] + H+ [cytoplasm] + phosphate [cytoplasm]
   Genes: T535_RS0108615 or T535_RS0107775 or T535_RS12640 or T535_RS0108620 or T535_RS0106190 or T535_RS0105440

96. Copper export via ATPase, EC 3.6.3, 3.6.3.4
   ATP [cytoplasm] + Cu2+ [cytoplasm] + H2O [cytoplasm] -> ADP [cytoplasm] + Cu2+ [extracellular] + H+ [cytoplasm] + phosphate [cytoplasm]
   Genes: T535_RS0108620 or T535_RS12640 or T535_RS0107775 or T535_RS0108615 or T535_RS0105440 or T535_RS0106190

97. potassium transport via uniport reversible (facilitated diffusion)
   potassium [extracellular] <-> potassium [cytoplasm]

98. potassium proton antiporter irreversible
   H+ [extracellular] + potassium [cytoplasm] -> H+ [cytoplasm] + potassium [extracellular]
   Genes: T535_RS0102400 or T535_RS0111245 or T535_RS12810 or T535_RS0111240 or T535_RS0107440

99. magnesium transport via ABC system, EC 3.6.3.2
   ATP [cytoplasm] + H2O [cytoplasm] + magnesium [extracellular] -> ADP [cytoplasm] + H+ [cytoplasm] + magnesium [cytoplasm] + phosphate [cytoplasm]

100. magnesium transport in/out via permease (no H+)
   magnesium [cytoplasm] <-> magnesium [extracellular]
   Genes: T535_RS0110875

Genes: T535_RS0108255, T535_RS0108250, T535_RS0107090, T535_RS0107100, T535_RS0107095, T535_RS0100165, T535_RS0100175, T535_RS0100170, T535_RS0100160, T535_RS0108525, T535_RS0111220, T535_RS0101945, T535_RS0110940, T535_RS0105440, T535_RS0106190, T535_RS12640, T535_RS0108620, T535_RS0108615, T535_RS0107775, T535_RS0110875, T535_RS0106700, T535_RS0101940, T535_RS0103375, T535_RS0108245, T535_RS12840, T535_RS0100135, T535_RS0100740, T535_RS0106225, T535_RS0100415, T535_RS0107715, T535_RS0110840, T535_RS0103680, T535_RS0102400, T535_RS0111245, T535_RS12810, T535_RS0111240, T535_RS0107440, T535_RS0102240, T535_RS0101430, T535_RS0109655, T535_RS0101425, T535_RS0109660, T535_RS0101435, T535_RS0109650, T535_RS0108650, T535_RS0108640, T535_RS0108645, T535_RS0104325, T535_RS0108800, T535_RS0108805, T535_RS0104230, T535_RS0103845, T535_RS12550, T535_RS14010, T535_RS0106965, T535_RS0103045, T535_RS0103040, T535_RS0103035, T535_RS0103030, T535_RS0107590, T535_RS0102410, T535_RS0103450, T535_RS13525, T535_RS12525, T535_RS14555

Subsystem: Transport, extracellular